methanol oxidation to carbon dioxide in Escherichia coli str. K-12 substr. MG1655
Subsystem of results_no_weight_file (opencobra/cobratoolbox), a genome-scale metabolic model of Escherichia coli str. K-12 substr. MG1655. It holds 3 reactions.
The model file names no subsystems; reactions are grouped by the subsystem or pathway that their identifiers have in BiGG, VMH, KEGG or MetaCyc, so a group may be only a fragment of its pathway.

- NAD+ + (1S,2R,3R,4S,5S,6R)-2,3,4,5,6-pentahydroxycyclohexyl 2-{[N-acetyl-S-(hydroxymethyl)-L-cysteinyl]amino}-2-deoxy-alpha-D-glucopyranoside ⇌ H+ + NADH + S-Formylmycothiol in the cytosol. NAD/factor-dependent formaldehyde dehydrogenase, no gene assigned.
- NAD+ + (1S,2R,3R,4S,5S,6R)-2,3,4,5,6-pentahydroxycyclohexyl 2-{[N-acetyl-S-(hydroxymethyl)-L-cysteinyl]amino}-2-deoxy-alpha-D-glucopyranoside ⇌ H+ + NADH + S-Formylmycothiol in the extracellular space. NAD/factor-dependent formaldehyde dehydrogenase, no gene assigned.
- NAD+ + (1S,2R,3R,4S,5S,6R)-2,3,4,5,6-pentahydroxycyclohexyl 2-{[N-acetyl-S-(hydroxymethyl)-L-cysteinyl]amino}-2-deoxy-alpha-D-glucopyranoside ⇌ H+ + NADH + S-Formylmycothiol in the periplasm. NAD/factor-dependent formaldehyde dehydrogenase, no gene assigned.